A KEGG organism pathway
Organism: Candidatus Carsonella ruddii HT (Prokaryotes > Bacteria > other Gammaproteobacteria > Carsonella)
The steps and any description are KEGG's general ones. This genome's genes are matched to them by orthology.

Reactions:
* Acetyl-CoA => alpha-Isopropylmalate. alpha-Isopropylmalate + CoA <=> Acetyl-CoA + 3-Methyl-2-oxobutanoic acid + H2O (R01213, EC 2.3.3.13). Catalysed by 2-isopropylmalate synthase: leuA (A355_094).
* (S)-Malate <=> Oxaloacetate. (S)-Malate + FAD <=> Oxaloacetate + FADH2 (R01257, EC 1.1.5.4). Catalysed by malate dehydrogenase (quinone): mqo (A355_0129).

The pathway described above: Pyruvate metabolism - Candidatus Carsonella ruddii HT
KEGG pathway crt00620
Class: Metabolism > Carbohydrate metabolism
